AGORA 1.03 Delftia acidovorans SPH-1: Heme synthesis
Organism: Delftia acidovorans SPH-1
9 reactions and 9 genes.

1. Ferrochelatase, Cytosol
   Fe2+ + Protoporphyrin -> 2 H+ + Protoheme  (cytosol)
   Genes: g.1274.peg.1549

2. Heme O synthase, EC 2.5.1.-
   Farnesyl diphosphate + H2O + Protoheme -> Heme O + Diphosphate  (cytosol)
   Genes: g.1274.peg.3952

3. glutamate-1-semialdehyde aminotransferase, EC 5.4.3.8
   L-Glutamate 1-semialdehyde <-> 5-Amino-4-oxopentanoate  (cytosol)
   Genes: g.1274.peg.774

4. Porphobilinogen Synthase, EC 4.2.1.24
   2 5-Amino-4-oxopentanoate -> 2 H2O + H+ + Porphobilinogen  (cytosol)
   Genes: g.1274.peg.3415

5. Hydroxymethylbilane Synthase, EC 2.5.1.61, 4.3.1.8
   H2O + 4 Porphobilinogen -> Hydroxymethylbilane + 4 Ammonium  (cytosol)
   Genes: g.1274.peg.1418

6. Uroporphyrinogen-Iii Synthase, EC 4.2.1.75
   Hydroxymethylbilane -> H2O + Uroporphyrinogen III  (cytosol)
   Genes: g.1274.peg.1595

7. Uroporphyrinogen Decarboxylase (Uroporphyrinogen Iii), EC 4.1.1.37
   4 H+ + Uroporphyrinogen III -> 4 CO2 + Coproporphyrinogen III  (cytosol)
   Genes: g.1274.peg.5045

8. Coproporphyrinogen Oxidase (O2 Required), EC 1.3.3.3
   Coproporphyrinogen III + 2 H+ + O2 -> 2 CO2 + 2 H2O + Protoporphyrinogen IX  (cytosol)
   Genes: g.1274.peg.804 or g.1274.peg.2960

9. uroporphyrinogen decarboxylase (uroporphyrinogen I)
   UroporphyrinogenI + 4 H+ -> 4 CO2 + Coproporphyrinogen I  (cytosol)
   Genes: g.1274.peg.5045

Genes: g.1274.peg.804, g.1274.peg.2960, g.1274.peg.1549, g.1274.peg.774, g.1274.peg.3952, g.1274.peg.1418, g.1274.peg.3415, g.1274.peg.1595, g.1274.peg.5045